Nucleotide salvage pathway in Clostridium botulinum A str. ATCC 3502
Subsystem of AGORA 1.03 Clostridium botulinum A str. ATCC 3502, a genome-scale metabolic model of Clostridium botulinum A str. ATCC 3502. It holds 4 reactions and 7 genes.

reaction | equation | compartment | EC | gene rule | PMID
ADPT: Adenine Phosphoribosyltransferase | Adenine + 5-Phospho-alpha-D-ribose 1-diphosphate → AMP + Diphosphate | cytosol | 2.4.2.7, 2.4.2.8 | g.1398.peg.2542 or g.1398.peg.1704 | -
GUAPRT: Guanine Phosphoribosyltransferase | Guanine + 5-Phospho-alpha-D-ribose 1-diphosphate → GMP + Diphosphate | cytosol | 2.4.2.22, 2.4.2.7, 2.4.2.8 | g.1398.peg.2136 or g.1398.peg.2262 | -
HXPRT: Hypoxanthine Phosphoribosyltransferase (Hypoxanthine) | Hypoxanthine + 5-Phospho-alpha-D-ribose 1-diphosphate → IMP + Diphosphate | cytosol | 2.4.2.8 | g.1398.peg.2136 or g.1398.peg.2262 | -
UPPRT: uracil phosphoribosyltransferase | 5-Phospho-alpha-D-ribose 1-diphosphate + uracil → Diphosphate + UMP | cytosol | 2.4.2.9 | (g.1398.peg.200 or g.1398.peg.2235) and (g.1398.peg.2235 or g.1398.peg.200 or g.1398.peg.414) | -